Enterobacter aerogenes (ChildrenGutMicrobialGEMs): One carbon pool by folate
Organism: Klebsiella aerogenes
7 reactions.

1. 5-methyltetrahydrofolate:NADP+ oxidoreductase, EC 1.5.1.20
   NADP + 5-Methyltetrahydrofolate <=> H+ + NADPH + 5-10-Methylenetetrahydrofolate  (cyrosol)

2. 5-methyltetrahydrofolate:NAD+ oxidoreductase, EC 1.5.1.20
   NAD + 5-Methyltetrahydrofolate <=> H+ + NADH + 5-10-Methylenetetrahydrofolate  (cyrosol)

3. 5,10-methylenetetrahydrofolate:NADP+ oxidoreductase, EC 1.5.1.5
   NADP + 5-10-Methylenetetrahydrofolate <=> NADPH + 5-10-Methenyltetrahydrofolate  (cyrosol)

4. 5,10-Methenyltetrahydrofolate 5-hydrolase(decyclizing), EC 3.5.4.9
   H2O + 5-10-Methenyltetrahydrofolate <=> H+ + 10-Formyltetrahydrofolate  (cyrosol)

5. 5-Formyltetrahydrofolate cyclo-ligase (ADP-forming), EC 6.3.3.2
   ATP + 5-Formyltetrahydrofolate => ADP + Phosphate + 5-10-Methenyltetrahydrofolate  (cyrosol)

6. 5,6,7,8-Tetrahydrofolate:NADP+ oxidoreductase, EC 1.5.1.3
   NADP + Tetrahydrofolate <=> H+ + NADPH + Dihydrofolate  (cyrosol)

7. Dihydrofolate:NADP+ oxidoreductase, EC 1.5.1.3
   NADP + Dihydrofolate <=> H+ + NADPH + Folate  (cyrosol)